Organism: Bos taurus
Category: Metabolic
Propagated by homology from PW038458

## Reactions among these elements
1. Dihydroxyacetone phosphate + NADH => Glycerol 3-phosphate + NAD; catalysed by Glycerol-3-phosphate dehydrogenase [NAD(+)], cytoplasmic (GPD1)
2. Octanoyl-CoA + Glycerol 3-phosphate => Coenzyme A + LysoPA(8:0/0:0); catalysed by Glycerol-3-phosphate acyltransferase (GNPAT)
3. LysoPA(8:0/0:0) + Isotridecanoyl-CoA => Coenzyme A + PA(8:0/i-13:0); catalysed by 1-Acyl-sn-glycerol-3-phosphate acyltransferase (AGPAT1)
4. PA(8:0/i-13:0) + Water => DG(8:0/i-13:0/0:0) + Phosphate; catalysed by Phosphatidate phosphatase
5. DG(8:0/i-13:0/0:0) + Eicosanoyl-CoA => TG(8:0/i-13:0/20:0) + Coenzyme A; catalysed by Diacylglycerol O-acyltransferase

## Proteins
Glycerol-3-phosphate dehydrogenase [NAD(+)], cytoplasmic (GPD1, Q5EA88)

## Metabolites
Coenzyme A; DG(8:0/i-13:0/0:0); Dihydroxyacetone phosphate; Eicosanoyl-CoA; Glycerol 3-phosphate; Hydrogen Ion; Isotridecanoyl-CoA; LysoPA(8:0/0:0); NAD; NADH; Octanoyl-CoA; PA(8:0/i-13:0); Phosphate; TG(8:0/i-13:0/20:0); Water

## Description
A triglyceride (TG, triacylglycerol, TAG, or triacylglyceride) is an ester derived from glycerol and three fatty acids. Triglycerides are the main constituents of body fat in humans and other animals, as well as vegetable fat. They are also present in the blood to enable the bidirectional transference of adipose fat and blood glucose from the liver, and are a major component of human skin oils. (Wikipedia) De novo biosynthesis of triglycerides is also known as the phosphatidic acid pathway, and it is mainly associated with the liver and adipose tissue. All membrane-localized enzymes are coloured dark green in the image. First, dihydroxyacetone phosphate (or glycerone phosphate) from glycolysis is used by the cytosolic enzyme glycerol-3-phosphate dehydrogenase [NAD(+)] to synthesize sn-glycerol 3-phosphate. Second, the mitochondrial outer membrane enzyme glycerol-3-phosphate acyltransferase esterifies an acyl-group to the sn-1 position of sn-glycerol 3-phosphate to form 1-acyl-sn-glycerol 3-phosphate (lysophosphatidic acid or LPA). The next three steps are localized to the endoplasmic reticulum membrane. The enzyme 1-acyl-sn-glycerol-3-phosphate acyltransferase converts LPA into phosphatidic acid (1,2-diacyl-sn-glycerol 3-phosphate) by esterifying an acyl-group to the sn-2 position of the glycerol backbone. Next, magnesium-dependent phosphatidate phosphatase catalyzes the conversion of phosphatidic acid into diacylglycerol. Last, the enzyme diacylglycerol O-acyltransferase synthesizes triacylglycerol from diacylglycerol and a fatty acyl-CoA.

Pathway: De Novo Triacylglycerol Biosynthesis TG(8:0/i-13:0/20:0) (PW163871)